Threonine and Lysine Metabolism in an organism or community that the file does not name
Subsystem of ChargeInt (egreen18/LrGG_GEM), a genome-scale metabolic model of an organism or community that the file does not name. It holds 13 reactions and 15 genes.
The model file names no subsystems; reactions are grouped by the subsystem or pathway that their identifiers have in BiGG, VMH, KEGG or MetaCyc, so a group may be only a fragment of its pathway.

1. Aspartate kinase, EC 2.7.2.4
   ATP + L-Aspartate <-> ADP + 4-Phospho-L-aspartate  (cytosol)
   Genes: lcl_NC_013198_1_prot_WP_014568951_1_114 or lcl_NC_013198_1_prot_WP_014569939_1_2104
   Note: BioCyc: META:ASPARTATEKIN-RXN
BioPath Reaction: RXN00382
MetaNetX (MNX) Equation: MNXR861
KEGG Reaction: R00480
RHEA: 23776;23777;23778;23779
UniPathway Reaction: UCR00480;UER00015;UER00461;UER00462

2. Aspartate-semialdehyde dehydrogenase, EC 1.2.1.11
   Phosphate + NADP+ + L-Aspartate 4-semialdehyde <-> H+ + NADPH + 4-Phospho-L-aspartate  (cytosol)
   Genes: lcl_NC_013198_1_prot_WP_005710900_1_116
   Note: BioCyc: META:ASPARTATE-SEMIALDEHYDE-DEHYDROGENASE-RXN
MetaNetX (MNX) Equation: MNXR832
KEGG Reaction: R02291
RHEA: 24284;24285;24286;24287
UniPathway Reaction: UCR02291;UER00016;UER00463;UER00464

3. L-allo-threonine dehydrogenase, EC 1.1.1.381
   NADP+ + L-Allo-threonine <-> H+ + NADPH + L-2-Amino-3-oxobutanoate  (cytosol)
   Genes: lcl_NC_013198_1_prot_WP_014570091_1_2341
   Note: RHEA: 30055;30056;30057;30058
BioCyc: META:RXN-16000
MetaNetX (MNX) Equation: MNXR68421
KEGG Reaction: R10851

4. Homoserine dehydrogenase (NADPH), EC 1.1.1.3
   NADP+ + L-Homoserine <-> H+ + NADPH + L-Aspartate 4-semialdehyde  (cytosol)
   Genes: lcl_NC_013198_1_prot_WP_014569938_1_2103
   Note: BioCyc: META:HOMOSERDEHYDROG-RXN
BioPath Reaction: RXN01170
MetaNetX (MNX) Equation: MNXR3045
KEGG Reaction: R01775
RHEA: 15761;15762;15763;15764
UniPathway Reaction: UCR01775;UER00950

5. Dihydrodipicolinate synthase
   Pyruvate + L-Aspartate 4-semialdehyde -> 2 H2O + H+ + 2,3-Dihydrodipicolinate  (cytosol)
   Genes: lcl_NC_013198_1_prot_WP_014568947_1_108
   Note: RHEA: 14845;14846;14847;14848
BioPath Reaction: RXN00081
MetaNetX (MNX) Equation: MNXR1557

6. Dihydrodipicolinate reductase (NADPH), EC 1.3.1.26
   H+ + NADPH + 2,3-Dihydrodipicolinate -> NADP+ + 2,3,4,5-Tetrahydrodipicolinate  (cytosol)
   Genes: lcl_NC_013198_1_prot_WP_014568946_1_107
   Note: RHEA: 24344;24345;24346;24347
BioPath Reaction: RXN01489
MetaNetX (MNX) Equation: MNXR1556

7. Tetrahydrodipicolinate succinylase, EC 2.3.1.117
   H2O + Succinyl-CoA + 2,3,4,5-Tetrahydrodipicolinate -> CoA + N-Succinyl-2-L-amino-6-oxoheptanedioate  (cytosol)
   Note: BioCyc: META:TETHYDPICSUCC-RXN
BioPath Reaction: RXN01041
MetaNetX (MNX) Equation: MNXR5036
KEGG Reaction: R04365
RHEA: 17325;17326;17327;17328
UniPathway Reaction: UCR04365;UER00019

8. Succinyldiaminopimelate transaminase, EC 2.6.1.17
   2-Oxoglutarate + N-Succinyl-LL-2,6-diaminoheptanedioate <-> L-Glutamate + N-Succinyl-2-L-amino-6-oxoheptanedioate  (cytosol)
   Note: BioCyc: META:SUCCINYLDIAMINOPIMTRANS-RXN
MetaNetX (MNX) Equation: MNXR32377
KEGG Reaction: R04475
RHEA: 11960;11961;11962;11963
UniPathway Reaction: UCR04475;UER00020

9. Homoserine kinase, EC 2.7.1.39
   ATP + L-Homoserine -> ADP + H+ + O-Phospho-L-homoserine  (cytosol)
   Genes: lcl_NC_013198_1_prot_WP_014569936_1_2101
   Note: BioCyc: META:HOMOSERKIN-RXN
BioPath Reaction: RXN01457
MetaNetX (MNX) Equation: MNXR3047
KEGG Reaction: R01771
RHEA: 13985;13986;13987;13988
UniPathway Reaction: UCR01771;UER00064

10. Threonine synthase, EC 4.2.3.1
   H2O + O-Phospho-L-homoserine -> Phosphate + L-Threonine  (cytosol)
   Genes: lcl_NC_013198_1_prot_WP_014569937_1_2102
   Note: BioCyc: META:THRESYN-RXN
BioPath Reaction: RXN01500
MetaNetX (MNX) Equation: MNXR5064
KEGG Reaction: R01466
RHEA: 10840;10841;10842;10843
UniPathway Reaction: UCR01466;UER00065

11. Succinyl-diaminopimelate desuccinylase, EC 3.5.1.18
   H2O + N-Succinyl-LL-2,6-diaminoheptanedioate -> Succinate + LL-2,6-Diaminoheptanedioate  (cytosol)
   Genes: lcl_NC_013198_1_prot_WP_005684892_1_1157 or lcl_NC_013198_1_prot_WP_005687927_1_2665 or lcl_NC_013198_1_prot_WP_014569102_1_458 or lcl_NC_013198_1_prot_WP_014569316_1_779
   Note: BioCyc: META:SUCCDIAMINOPIMDESUCC-RXN
BioPath Reaction: RXN00201
MetaNetX (MNX) Equation: MNXR4792
KEGG Reaction: R02734
RHEA: 22608;22609;22610;22611
UniPathway Reaction: UCR02734;UER00021

12. Diaminopimelate epimerase, EC 5.1.1.7
   LL-2,6-Diaminoheptanedioate <-> Meso-2,6-Diaminoheptanedioate  (cytosol)
   Genes: lcl_NC_013198_1_prot_WP_014568952_1_115
   Note: BioCyc: META:DIAMINOPIMEPIM-RXN
BioPath Reaction: RXN00670
MetaNetX (MNX) Equation: MNXR1432
KEGG Reaction: R02735
RHEA: 15393;15394;15395;15396
UniPathway Reaction: UCR02735;UER00025

13. Diaminopimelate decarboxylase, EC 4.1.1.20
   H+ + Meso-2,6-Diaminoheptanedioate -> CO2 + L-Lysine  (cytosol)
   Genes: lcl_NC_013198_1_prot_WP_014568950_1_112
   Note: BioCyc: META:DIAMINOPIMDECARB-RXN
BioPath Reaction: RXN01425
MetaNetX (MNX) Equation: MNXR1430
KEGG Reaction: R00451
RHEA: 15101;15102;15103;15104
UniPathway Reaction: UCR00451;UER00027

Genes: lcl_NC_013198_1_prot_WP_005710900_1_116, lcl_NC_013198_1_prot_WP_014568951_1_114, lcl_NC_013198_1_prot_WP_014569939_1_2104, lcl_NC_013198_1_prot_WP_014570091_1_2341, lcl_NC_013198_1_prot_WP_014568950_1_112, lcl_NC_013198_1_prot_WP_014568952_1_115, lcl_NC_013198_1_prot_WP_014568946_1_107, lcl_NC_013198_1_prot_WP_014568947_1_108, lcl_NC_013198_1_prot_WP_014569938_1_2103, lcl_NC_013198_1_prot_WP_014569936_1_2101, lcl_NC_013198_1_prot_WP_005684892_1_1157, lcl_NC_013198_1_prot_WP_005687927_1_2665, lcl_NC_013198_1_prot_WP_014569102_1_458, lcl_NC_013198_1_prot_WP_014569316_1_779, lcl_NC_013198_1_prot_WP_014569937_1_2102